Benzoate degradation - Sphingomonas sp. So64.6b
KEGG pathway spso00362
Organism: Sphingomonas sp. So64.6b (Prokaryotes > Bacteria > Alphaproteobacteria > Sphingomonas)
Projected from a reference pathway through KEGG orthologs, so not all of it need apply to this organism.
Only part of this genome's gene assignments is listed here.
Class: Metabolism > Xenobiotics biodegradation and metabolism

## Reactions
Cyclohexane-1-carboxylate => trans-4-Hydroxycyclohexanecarboxylate. Cyclohexane-1-carboxylate + 2 Reduced ferredoxin + Oxygen + 2 H+ <=> trans-4-Hydroxycyclohexanecarboxylate + 2 Oxidized ferredoxin + H2O (R13327, EC 1.14.15.40). Catalysed by 3-phenylpropionate/trans-cinnamate dioxygenase ferredoxin reductase component: G4G27_11845.
3-Oxoadipyl-CoA => Succinyl-CoA + Acetyl-CoA. Succinyl-CoA + Acetyl-CoA <=> CoA + 3-Oxoadipyl-CoA (R00829, EC 2.3.1.16). Catalysed by acetyl-CoA acyltransferase: G4G27_04545.
3,4-Dihydroxybenzoate => 4-Carboxy-2-hydroxymuconate semialdehyde. 3,4-Dihydroxybenzoate + Oxygen <=> 4-Carboxy-2-hydroxymuconate semialdehyde (R01632, EC 1.13.11.8). Catalysed by protocatechuate 4,5-dioxygenase, alpha chain: ligA (G4G27_09390), ligA (G4G27_09420).
Parapyruvate => Pyruvate. Parapyruvate <=> 2 Pyruvate (R00008, EC 4.1.3.17). Catalysed by 4-hydroxy-4-methyl-2-oxoglutarate aldolase: ligK (G4G27_09365), ligK (G4G27_23170).
3-Oxopimeloyl-CoA => Glutaryl-CoA. 3-Oxopimeloyl-CoA + CoA <=> Glutaryl-CoA + Acetyl-CoA (R05586, EC 2.3.1.16). Catalysed by acetyl-CoA acyltransferase: G4G27_04545.
Acetoacetyl-CoA => Acetyl-CoA. 2 Acetyl-CoA <=> CoA + Acetoacetyl-CoA (R00238, EC 2.3.1.16). Catalysed by acetyl-CoA acyltransferase: G4G27_04545.
4-Carboxy-4-hydroxy-2-oxoadipate <=> Oxaloacetate + Pyruvate (R00350, EC 4.1.3.17). Catalysed by 4-hydroxy-4-methyl-2-oxoglutarate aldolase: ligK.
(1E)-4-Oxobut-1-ene-1,2,4-tricarboxylate <=> (1E,3E)-4-Hydroxybuta-1,3-diene-1,2,4-tricarboxylate (R07839, EC 5.3.2.8). Catalysed by 4-oxalomesaconate tautomerase: G4G27_09360.
